One subsystem of GFM_TBepimetabat3256_SEED_model (celawson87/reverseEcology), a genome-scale metabolic model of an organism or community that the file does not name: 8 reactions and 4 genes.
The model file names no subsystems; reactions are grouped by the subsystem or pathway that their identifiers have in BiGG, VMH, KEGG or MetaCyc, so a group may be only a fragment of its pathway.

- H2O + GTP → Formamidopyrimidine nucleoside triphosphate in the cytosol_0. GTP 7,8-8,9-dihydrolase (EC 3.5.4.16), encoded by kb|g.236059.CDS.286.
- H2O + Formamidopyrimidine nucleoside triphosphate ⇌ H+ + 2,5-Diaminopyrimidine nucleoside triphosphate + Formate in the cytosol_0. Formamidopyrimidine nucleoside triphosphate 7,8-8,9-dihydrolase (EC 3.5.4.16), encoded by kb|g.236059.CDS.286.
- 2,5-Diaminopyrimidine nucleoside triphosphate ⇌ 2,5-Diamino-6-(5'-triphosphoryl-3',4'-trihydroxy-2'-oxopentyl)- amino-4-oxopyrimidine in the cytosol_0. GTP 7,8-8,9-dihydrolase (EC 6.-.-.-), encoded by kb|g.236059.CDS.286.
- 2,5-Diamino-6-(5'-triphosphoryl-3',4'-trihydroxy-2'-oxopentyl)- amino-4-oxopyrimidine → H2O + 7,8-Dihydroneopterin 3'-triphosphate in the cytosol_0. 2-Amino-4-hydroxy-6-(erythro-1,2,3-trihydroxypropyl) (EC 3.5.4.16), encoded by kb|g.236059.CDS.286.
- 6-hydroxymethyl dihydropterin + ABEE ⇌ Dihydropteroate + H2O in the cytosol_0. 2-Amino-4-hydroxy-6-hydroxymethyl-7,8-dihydropteridine:4- (EC 2.5.1.15), encoded by kb|g.236059.CDS.287.
- 6-hydroxymethyl dihydropterin + ATP ⇌ AMP + 2-Amino-4-hydroxy-6-hydroxymethyl-7-8-dihydropteridinediphosphate in the cytosol_0. ATP:2-amino-4-hydroxy-6-hydroxymethyl-7,8-dihydropteridine (EC 2.7.6.3), encoded by kb|g.236059.CDS.290.
- 2-Amino-4-hydroxy-6-hydroxymethyl-7-8-dihydropteridinediphosphate + ABEE → Dihydropteroate + PPi in the cytosol_0. 2-Amino-4-hydroxy-6-hydroxymethyl-7,8-dihydropteridine- (EC 2.5.1.15), encoded by kb|g.236059.CDS.287.
- L-Glutamine + Chorismate ⇌ ADC + L-Glutamate in the cytosol_0. chorismate:L-glutamine aminotransferase (EC 2.6.1.85), encoded by kb|g.236059.CDS.913 or kb|g.236059.CDS.913.

Genes: kb|g.236059.CDS.286, kb|g.236059.CDS.287, kb|g.236059.CDS.290, kb|g.236059.CDS.913

Subsystem: Folate biosynthesis